One subsystem of 412419.20 (emmamglass/PATHGENN), a genome-scale metabolic model of Borrelia duttonii Ly: 45 reactions and 22 genes.
The model file names no subsystems; reactions are grouped by the subsystem or pathway that their identifiers have in BiGG, VMH, KEGG or MetaCyc, so a group may be only a fragment of its pathway.
Identifiers like bdu:BDU_239 are KEGG genes, often of other species, which seem to stand in for this genome's matching genes.

- Deoxycytidine + ATP ⇌ dCMP + ADP + H+ in the cytosol. ATP:deoxycitidine 5'-phosphotransferase (EC 2.7.1.145, 2.7.1.74), encoded by bdu:BDU_239.
- ATP + H+ + dCMP ⇌ dCDP + ADP in the cytosol. Cytidylate Kinase (EC 2.7.4.14, 2.7.4.25), encoded by bdu:BDU_132 or bdu:BDU_831.
- ATP + dCDP ⇌ dCTP + ADP in the cytosol. Dcdp Phosphotransferase (EC 2.7.4.6), encoded by bdu:BDU_466.
- dCTP + H2O → PPi + 2 H+ + dCMP in the cytosol. dCTP nucleotidohydrolase (EC 3.6.1.12, 3.6.1.65, 3.6.1.9), encoded by wma:WM2015_2838.
- dCTP + Cytidine ⇌ CMP + H+ + dCDP in the cytosol. dCTP:cytidine 5'-phosphotransferase (EC 2.7.1.48), encoded by bdu:BDU_21.
- CDP + trdrd ⇌ H2O + dCDP + trdox in the cytosol. 2'-Deoxycytidine diphosphate:oxidized-thioredoxin 2'-oxidoreductase (EC 1.17.4.1), encoded by pzi:CWO85_01355 or bdu:BDU_1076 or bdu:BDU_1075.
- H2O + dCDP → Phosphate + 2 H+ + dCMP in the cytosol. dCDP nucleotidohydrolase (EC 3.6.1.12, 3.6.1.6), encoded by wma:WM2015_2838.
- Uridine + dCTP ⇌ H+ + UMP + dCDP in the cytosol. dCTP:uridine 5'-phosphotransferase (EC 2.7.1.48), encoded by bdu:BDU_21.
- UMP + ATP + H+ ⇌ UDP + ADP in the cytosol. Ump Kinase (EC 2.7.4.14, 2.7.4.22, 2.7.4.4), encoded by bdu:BDU_132 or bdu:BDU_831 or bdu:BDU_575.
- ITP + Uridine ⇌ H+ + IDP + UMP in the cytosol. ITP:uridine 5'-phosphotransferase (EC 2.7.1.48), encoded by bdu:BDU_21.
- ITP + Cytidine ⇌ CMP + H+ + IDP in the cytosol. ITP:cytidine 5'-phosphotransferase (EC 2.7.1.48), encoded by bdu:BDU_21.
- Uridine + dUTP ⇌ H+ + UMP + dUDP in the cytosol. dUTP:uridine 5'-phosphotransferase (EC 2.7.1.48), encoded by bdu:BDU_21.
- dGTP + Uridine ⇌ H+ + UMP + dGDP in the cytosol. dGTP:uridine 5'-phosphotransferase (EC 2.7.1.48), encoded by bdu:BDU_21.
- GTP + Uridine ⇌ GDP + H+ + UMP in the cytosol. GTP:uridine 5'-phosphotransferase (EC 2.7.1.48), encoded by bdu:BDU_21.
- UTP + Uridine ⇌ UDP + H+ + UMP in the cytosol. UTP:uridine 5'-phosphotransferase (EC 2.7.1.48), encoded by bdu:BDU_21.
- Uridine + TTP ⇌ H+ + UMP + dTDP in the cytosol. dTTP:uridine 5'-phosphotransferase (EC 2.7.1.48), encoded by bdu:BDU_21.
- ATP + Uridine ⇌ ADP + H+ + UMP in the cytosol. ATP:uridine 5'-phosphotransferase (EC 2.7.1.48), encoded by bdu:BDU_21.
- dATP + Uridine ⇌ H+ + UMP + dADP in the cytosol. dATP:uridine 5'-phosphotransferase (EC 2.7.1.48), encoded by bdu:BDU_21.
- dATP + Cytidine ⇌ CMP + H+ + dADP in the cytosol. dATP:cytidine 5'-phosphotransferase (EC 2.7.1.48), encoded by bdu:BDU_21.
- dTMP + ATP + H+ ⇌ dTDP + ADP in the cytosol. Thymidylate Kinase (EC 2.7.4.12, 2.7.4.13, 2.7.4.9), encoded by bdu:BDU_800.
- ATP + dTDP ⇌ TTP + ADP in the cytosol. Dtdp Phosphotransferase (EC 2.7.4.6), encoded by bdu:BDU_466.
- TTP + Cytidine ⇌ CMP + H+ + dTDP in the cytosol. dTTP:cytidine 5'-phosphotransferase (EC 2.7.1.48), encoded by bdu:BDU_21.
- dGTP + Cytidine ⇌ CMP + H+ + dGDP in the cytosol. dGTP:cytidine 5'-phosphotransferase (EC 2.7.1.48), encoded by bdu:BDU_21.
- dUMP + ATP + H+ ⇌ dUDP + ADP in the cytosol. ATP:dUMP phosphotransferase (EC 2.7.4.4, 2.7.4.9), encoded by bdu:BDU_800.
- ATP + dUDP ⇌ dUTP + ADP in the cytosol. Dudp Phosphotransferase (EC 2.7.4.6), encoded by bdu:BDU_466.
- H2O + dUTP → PPi + 2 H+ + dUMP in the cytosol. Dutp Pyrophosphatase (EC 3.6.1.19, 3.6.1.23), encoded by bdu:BDU_248.
- 5-10-Methylenetetrahydrofolate + FADH2 + dUMP ⇌ FAD + Tetrahydrofolate + dTMP in the cytosol. 5,10-Methylenetetrahydrofolate,Nadph:Dump C-Methyltransferase (EC 2.1.1.148), encoded by bdu:BDU_16004 or bdu:BDU_1078.
- Thymidine + ATP ⇌ dTMP + ADP + H+ in the cytosol. ATP:thymidine 5'-phosphotransferase (EC 2.7.1.21), encoded by bdu:BDU_798.
- ATP + Deoxyuridine ⇌ ADP + H+ + dUMP in the cytosol. ATP:deoxyuridine 5'-phosphotransferase (EC 2.7.1.21), encoded by bdu:BDU_798.
- dUTP + Cytidine ⇌ CMP + H+ + dUDP in the cytosol. dUTP:cytidine 5'-phosphotransferase (EC 2.7.1.48), encoded by bdu:BDU_21.
- UDP + trdrd ⇌ H2O + dUDP + trdox in the cytosol. 2'-Deoxyuridine 5'-diphosphate:oxidized-thioredoxin (EC 1.17.4.1), encoded by pzi:CWO85_01355 or bdu:BDU_1076 or bdu:BDU_1075.
- trdox + NADPH + H+ ⇌ trdrd + NADP in the cytosol. Thioredoxin Reductase (Nadph) (EC 1.6.4.5, 1.8.1.9), encoded by bdu:BDU_517 or chy:CHY_0560.
- CMP + ATP + H+ ⇌ CDP + ADP in the cytosol. Cytidylate Kinase (EC 2.7.4.14, 2.7.4.25), encoded by bdu:BDU_132 or bdu:BDU_831.
- ATP + CDP ⇌ ADP + CTP in the cytosol. ATP:CDP phosphotransferase (EC 2.7.4.6), encoded by bdu:BDU_466.
- ATP + UDP ⇌ ADP + UTP in the cytosol. ATP:UDP phosphotransferase (EC 2.7.4.6), encoded by bdu:BDU_466.
- UTP + H2O + ATP + L-Glutamine → CTP + ADP + Phosphate + L-Glutamate + 2 H+ in the cytosol. CTP synthase (EC 6.3.4.2), encoded by bdu:BDU_579 or hhm:BN341_18130.
- ATP + NH3 + UTP → ADP + Phosphate + CTP + 2 H+ in the cytosol. Utp:Ammonia Ligase (Adp-Forming) (EC 6.3.4.2), encoded by bdu:BDU_579 or hhm:BN341_18130.
- UTP + Cytidine ⇌ UDP + CMP + H+ in the cytosol. UTP:cytidine 5'-phosphotransferase (EC 2.7.1.48), encoded by bdu:BDU_21.
- 2'-Deoxy-5-hydroxymethylcytidine-5'-diphosphate + ATP ⇌ 2'-Deoxy-5-hydroxymethylcytidine-5'-triphosphate + ADP in the cytosol. Atp:2'-Deoxy-5-Hydroxymethylcytidine-5'-Diphosphate Phosphotransferase (EC 2.7.4.6), encoded by bdu:BDU_466.
- H2O + H+ + Deoxycytidine ⇌ Deoxyuridine + NH3 in the cytosol. Deoxycytidine aminohydrolase (EC 3.5.4.14, 3.5.4.5), encoded by bdu:BDU_621.
- Cytidine + H2O + H+ ⇌ Uridine + NH3 in the cytosol. Cytidine Deaminase (EC 3.5.4.5), encoded by bdu:BDU_621.
- S-Dihydroorotate + NAD ⇌ Orotate + NADH + H+ in the cytosol. (S)-Dihydroorotate:Nad+ Oxidoreductase (EC 1.3.1.14, 1.3.3.2), encoded by dka:DKAM_0474.
- H2O + 2 ATP + L-Glutamine + H2CO3 → 2 ADP + Phosphate + L-Glutamate + 2 H+ + Carbamoylphosphate in the cytosol. CARBPSYN-RXN (EC 6.3.5.5), encoded by haxi:HAALTHF_04080n.
- ATP + Cytidine ⇌ ADP + CMP + H+ in the cytosol. ATP:cytidine 5'-phosphotransferase (EC 2.7.1.-, 2.7.1.213, 2.7.1.48), encoded by bdu:BDU_21.
- GTP + Cytidine ⇌ GDP + CMP + H+ in the cytosol. GTP:cytidine 5'-phosphotransferase (EC 2.7.1.-, 2.7.1.48), encoded by bdu:BDU_21.

Subsystem: Pyrimidine metabolism